bile acid 7beta-dehydroxylation in an organism or community that the file does not name
Subsystem of filtered-Reactions.tbl (DriesClose/Validation-PaRMMoSaHN), a genome-scale metabolic model of an organism or community that the file does not name. It holds 6 reactions and 6 genes.

reaction | equation | compartment | EC | gene rule | PMID
rxn02890_c0: 3alpha-Hydroxy-5beta-cholanate:NAD+ oxidoreductase | NAD + Lithocholate ⇌ H+ + NADH + 3-Oxo-5beta-cholanate | cytosol | 1.1.1.52 | BCPNCO_17690 or BCPNCO_18240 | -
rxn41554_c0: 3-dehydro-bile acid Δ4,6-reductase | H+ + NADH + 12alpha-Hydroxy-3-oxochola-4,6-dienoate → NAD + 12-alpha-hydroxy-3 oxochol-4-enoate | cytosol | 1.3.1.116 | BCPNCO_05510 or BCPNCO_17225 or BCPNCO_17415 | -
rxn43871_c0 | H+ + NADH + 12-alpha-hydroxy-3 oxochol-4-enoate → NAD + (5beta,12alpha)-12-hydroxy-3-oxocholan-24-oate | cytosol | 1.3.1.114 | BCPNCO_18360 | -
rxn45097_c0: 3alpha-hydroxycholanate dehydrogenase (NAD+) utilizing DCA | NAD + Deoxycholate ⇌ H+ + NADH + (5beta,12alpha)-12-hydroxy-3-oxocholan-24-oate | cytosol | - | BCPNCO_17690 or BCPNCO_18240 | -
rxn90081_c0: 3-dehydro-bile acid Δ4,6-reductase | H+ + NADH + 3-oxochol-4,6-dienoate-c0 → NAD + 3-oxochol-4-en-24-oate-c0 | cytosol | 1.3.1.116 | BCPNCO_05510 or BCPNCO_17225 or BCPNCO_17415 | -
rxn90082_c0: 3-dehydro-bile acid Δ4,6-reductase | H+ + NADH + 3-oxochol-4-en-24-oate-c0 → NAD + 3-Oxo-5beta-cholanate | cytosol | 1.3.1.114 | BCPNCO_18360 | -